One carbon pool by folate in Halomonas salipaludis
Subsystem of 2032625.0 (lanl/friendlyNets), a genome-scale metabolic model of Halomonas salipaludis. It holds 9 reactions and 14 genes.
The model file names no subsystems; reactions are grouped by the subsystem or pathway that their identifiers have in BiGG, VMH, KEGG or MetaCyc, so a group may be only a fragment of its pathway.

1. 5-methyltetrahydrofolate:NADP+ oxidoreductase (rxn00910_c0), EC 1.5.1.20
   5-Methyltetrahydrofolate + NADP ⇌ 5-10-Methylenetetrahydrofolate + NADPH + H+  (cytosol)
   Genes: WP_095622038.1 or WP_095623636.1

2. 5,10-methylenetetrahydrofolate:NADP+ oxidoreductase (rxn00907_c0), EC 1.5.1.5
   NADP + 5-10-Methylenetetrahydrofolate ⇌ 5-10-Methenyltetrahydrofolate + NADPH  (cytosol)
   Genes: WP_095623231.1 or WP_176475684.1

3. 5,10-Methenyltetrahydrofolate 5-hydrolase(decyclizing) (rxn01211_c0), EC 3.5.4.9
   H2O + 5-10-Methenyltetrahydrofolate ⇌ H+ + 10-Formyltetrahydrofolate  (cytosol)
   Genes: WP_095623231.1 or WP_176475684.1

4. rxn03005 (rxn03005_c0), EC 2.1.2.2
   N-Formyl-GAR + 2 H+ + Tetrahydrofolate ⇌ GAR + H2O + 5-10-Methenyltetrahydrofolate  (cytosol)
   Genes: WP_095618997.1

5. S-Aminomethyldihydrolipoylprotein:(6S)-tetrahydrofolate aminomethyltransferase (ammonia-forming) (rxn01652_c0), EC 2.1.2.10
   H2O + 5-10-Methenyltetrahydrofolate ⇌ H+ + 5-Formyltetrahydrofolate  (cytosol)
   Genes: WP_095622461.1 or WP_095621096.1

6. 5-Formyltetrahydrofolate cyclo-ligase (ADP-forming) (rxn01653_c0), EC 6.3.3.2
   5-Formyltetrahydrofolate + ATP → ADP + Phosphate + 5-10-Methenyltetrahydrofolate  (cytosol)
   Genes: WP_095620561.1

7. Formate:tetrahydrofolate ligase (ADP-forming) (rxn00690_c0), EC 6.3.4.3
   ATP + Formate + Tetrahydrofolate → ADP + Phosphate + 10-Formyltetrahydrofolate  (cytosol)
   Genes: WP_095622034.1

8. 5,6,7,8-Tetrahydrofolate:NADP+ oxidoreductase (rxn00686_c0), EC 1.5.1.3
   NADP + Tetrahydrofolate ⇌ NADPH + H+ + Dihydrofolate  (cytosol)
   Genes: WP_095620907.1 or WP_095621041.1 or WP_095618856.1 or WP_095621842.1 or WP_095621433.1

9. Dihydrofolate:NADP+ oxidoreductase (rxn01602_c0), EC 1.5.1.3
   Dihydrofolate + NADP ⇌ Folate + NADPH + H+  (cytosol)
   Genes: WP_095620907.1 or WP_095621041.1 or WP_095618856.1 or WP_095621842.1 or WP_095621433.1